bin92.mdl (vicru93/Community-scale-metabolic-modelling-in-AD): Oxidative Phosphorylation
Organism: an organism or community that the file does not name
5 reactions and 16 genes.
The model file names no subsystems; reactions are grouped by the subsystem or pathway that their identifiers have in BiGG, VMH, KEGG or MetaCyc, so a group may be only a fragment of its pathway.

- FADH2 + Ubiquinone-8 => FAD + H+ + Ubiquinol-8 in the cytosol. succinate dehyrdogenase, encoded by bin92.fa_assembly.RAST.CDS.534 and bin92.fa_assembly.RAST.CDS.534_mRNA and bin92.fa_assembly.RAST.CDS.535 and bin92.fa_assembly.RAST.CDS.535_mRNA.
- L-Lactate + Ubiquinone-8 => Pyruvate + Ubiquinol-8 in the cytosol. lactate oxidation (EC 1.1.2.3), encoded by bin92.fa_assembly.RAST.CDS.1483 and bin92.fa_assembly.RAST.CDS.1483_mRNA and bin92.fa_assembly.RAST.CDS.156 and bin92.fa_assembly.RAST.CDS.156_mRNA.
- L-Lactate + Menaquinone 8 => Pyruvate + Menaquinol 8 in the cytosol. L-Lactate dehydrogenase (menaquinone) (EC 1.1.2.3), encoded by bin92.fa_assembly.RAST.CDS.1483 and bin92.fa_assembly.RAST.CDS.1483_mRNA and bin92.fa_assembly.RAST.CDS.156 and bin92.fa_assembly.RAST.CDS.156_mRNA.
- ATP + PPi + H+ <=> ADP + Triphosphate in the cytosol. polyphosphate kinase (EC 2.7.4.1), encoded by bin92.fa_assembly.RAST.CDS.600_mRNA and bin92.fa_assembly.RAST.CDS.600.
- NADH [cytosol] + NADP [cytosol] + 2 H+ [extracellular space] => NAD [cytosol] + NADPH [cytosol] + 2 H+ [cytosol]. NAD(P) transhydrogenase (periplasm) (EC 1.6.1.1), encoded by bin92.fa_assembly.RAST.CDS.55_mRNA and bin92.fa_assembly.RAST.CDS.54 and bin92.fa_assembly.RAST.CDS.54_mRNA and bin92.fa_assembly.RAST.CDS.56_mRNA and bin92.fa_assembly.RAST.CDS.55 and bin92.fa_assembly.RAST.CDS.56.

Genes: bin92.fa_assembly.RAST.CDS.534, bin92.fa_assembly.RAST.CDS.534_mRNA, bin92.fa_assembly.RAST.CDS.535, bin92.fa_assembly.RAST.CDS.535_mRNA, bin92.fa_assembly.RAST.CDS.1483, bin92.fa_assembly.RAST.CDS.1483_mRNA, bin92.fa_assembly.RAST.CDS.156, bin92.fa_assembly.RAST.CDS.156_mRNA, bin92.fa_assembly.RAST.CDS.600_mRNA, bin92.fa_assembly.RAST.CDS.600, bin92.fa_assembly.RAST.CDS.55_mRNA, bin92.fa_assembly.RAST.CDS.54, bin92.fa_assembly.RAST.CDS.54_mRNA, bin92.fa_assembly.RAST.CDS.56_mRNA, bin92.fa_assembly.RAST.CDS.55, bin92.fa_assembly.RAST.CDS.56